Cardiolipin Biosynthesis CL(18:1(9Z)/16:1(9Z)/20:2(11Z,14Z)/18:4(6Z,9Z,12Z,15Z)) (SMP0214323)

Organism: Homo sapiens
Category: Metabolic

Summary:
Cardiolipin (CL) is an important component of the inner mitochondrial membrane where it constitutes about 20% of the total lipid composition. It is essential for the optimal function of numerous enzymes that are involved in mitochondrial energy metabolism (Wikipedia). Cardiolipin biosynthesis occurs mainly in the mitochondria, but there also exists an alternative synthesis route for CDP-diacylglycerol that takes place in the endoplasmic reticulum. This second route may supplement this pathway. All membrane-localized enzymes are coloured dark green in the image. First, dihydroxyacetone phosphate (or glycerone phosphate) from glycolysis is used by the cytosolic enzyme glycerol-3-phosphate dehydrogenase [NAD(+)] to synthesize sn-glycerol 3-phosphate. Second, the mitochondrial outer membrane enzyme glycerol-3-phosphate acyltransferase esterifies an acyl-group to the sn-1 position of sn-glycerol 3-phosphate to form 1-acyl-sn-glycerol 3-phosphate (lysophosphatidic acid or LPA). Third, the enzyme 1-acyl-sn-glycerol-3-phosphate acyltransferase converts LPA into phosphatidic acid (PA or 1,2-diacyl-sn-glycerol 3-phosphate) by esterifying an acyl-group to the sn-2 position of the glycerol backbone. PA is then transferred to the inner mitochondrial membrane to continue cardiolipin synthesis. Fourth, magnesium-dependent phosphatidate cytidylyltransferase catalyzes the conversion of PA into CDP-diacylglycerol. Fifth, CDP-diacylglycerol--glycerol-3-phosphate 3-phosphatidyltransferase synthesizes phosphatidylglycerophosphate (PGP). Sixth, phosphatidylglycerophosphatase and protein-tyrosine phosphatase dephosphorylates PGP to form phosphatidylglycerol (PG). Last, cardiolipin synthase catalyzes the synthesis of cardiolipin by transferring a phosphatidyl group from a second CDP-diacylglycerol to PG. It requires a divalent metal cation cofactor.

Proteins:
Glycerol-3-phosphate dehydrogenase [NAD(+)], cytoplasmic (GPD1, P21695); 1-Acyl-sn-glycerol-3-phosphate acyltransferase epsilon (AGPAT5, Q9NUQ2); Phosphatidate cytidylyltransferase 2 (CDS2, O95674); CDP-diacylglycerol--glycerol-3-phosphate 3-phosphatidyltransferase, mitochondrial (PGS1, Q32NB8); Phosphatidylglycerophosphatase and protein-tyrosine phosphatase 1 (PTPMT1, Q8WUK0); Cardiolipin synthase (CRLS1, Q9UJA2); Glycerol-3-phosphate acyltransferase

Genes in the diagram:
GPAM

Metabolites:
CDP-DG(18:1(9Z)/16:1(9Z)); Coenzyme A; Cytidine monophosphate; Cytidine triphosphate; Dihydroxyacetone phosphate; Glycerol 3-phosphate; Hydrogen Ion; LysoPA(18:1(9Z)/0:0); NAD; NADH; Oleoyl-CoA; PA(18:1(9Z)/16:1(9Z)); Palmitoleyl-CoA; PG(16:0/16:0); PGP(18:1(9Z)/16:1(9Z)); Phosphate; Pyrophosphate; Water

Reactions among these elements:
1. Dihydroxyacetone phosphate + NADH => Glycerol 3-phosphate + NAD; catalyst: Glycerol-3-phosphate dehydrogenase [NAD(+)], cytoplasmic (GPD1)
2. Oleoyl-CoA + Glycerol 3-phosphate => Coenzyme A + LysoPA(18:1(9Z)/0:0); catalyst: Glycerol-3-phosphate acyltransferase (GPAM), glycerol-3-phosphate acyltransferase
3. LysoPA(18:1(9Z)/0:0) + Palmitoleyl-CoA => PA(18:1(9Z)/16:1(9Z)) + Coenzyme A; catalyst: 1-Acyl-sn-glycerol-3-phosphate acyltransferase epsilon (AGPAT5)
4. Cytidine triphosphate + PA(18:1(9Z)/16:1(9Z)) => Pyrophosphate + CDP-DG(18:1(9Z)/16:1(9Z)); catalyst: Phosphatidate cytidylyltransferase 2 (CDS2)
5. CDP-DG(18:1(9Z)/16:1(9Z)) + Glycerol 3-phosphate => PGP(18:1(9Z)/16:1(9Z)) + Cytidine monophosphate; catalyst: CDP-diacylglycerol--glycerol-3-phosphate 3-phosphatidyltransferase, mitochondrial (PGS1)

References:
PMID 16678169, PMID 21173190, PMID 22409430, PMID 18238778, PMID 24549054, PMID 7772607, PMID 14702039, PMID 17974005